Cysteine and methionine metabolism in Campylobacter jejuni
Subsystem of 2572075.3 (emmamglass/Bacterial_Pathogens_GENRE_Database), a genome-scale metabolic model of Campylobacter jejuni. It holds 23 reactions and 20 genes.
The model file names no subsystems; reactions are grouped by the subsystem or pathway that their identifiers have in BiGG, VMH, KEGG or MetaCyc, so a group may be only a fragment of its pathway.
The model names genes by KEGG entries, such as aae:aq_2114. These are probably homologs, not this organism's own genes.

1. 5-Methylthio-5-deoxy-D-ribose-1-phosphate ketol-isomerase (rxn03057_c), EC 5.3.1.23
   methylthioribose-1-phosphate <=> methylthioribulose-1-phosphate  (cytosol)
   Genes: aae:aq_2114

2. L-Serine hydro-lyase (deaminating) (rxn00426_c), EC 4.3.1.17
   L-Serine <=> Dehydroalanine + H2O  (cytosol)
   Genes: ccoi:YSU_00695

3. Serine Acetyltransferase (rxn27109_c), EC 2.3.1.30
   Acetyl-CoA + L-Serine <=> CoA + O-Acetyl-L-serine  (cytosol)
   Genes: cje:Cj0763c or lic:LIC_12184

4. Cysteine Synthase (rxn32343_c), EC 2.5.1.47, 2.5.1.65
   H2S + O-Acetyl-L-serine => Acetate + L-Cysteine  (cytosol)
   Genes: cjd:JJD26997_0902

5. CGT (rxn34671_c), EC 2.6.1.1, 2.6.1.3
   Mercaptopyruvate + L-Glutamate <=> 2-Oxoglutarate + L-Cysteine  (cytosol)
   Genes: cjer:H730_04675

6. L-Cysteate:2-oxoglutarate aminotransferase (rxn33740_c), EC 2.6.1.1
   L-Cysteate + 2-Oxoglutarate <=> 3-Sulfopyruvate + L-Glutamate  (cytosol)
   Genes: cjer:H730_04675

7. 3-Sulfino-L-Alanine:2-Oxoglutarate Aminotransferase (rxn33295_c), EC 2.6.1.1
   3-Sulfinoalanine + 2-Oxoglutarate <=> 3-Sulfinopyruvate + L-Glutamate  (cytosol)
   Genes: cjer:H730_04675

8. (R)-2-hydroxyacid:NAD+ oxidoreductase (rxn04934_c), EC 1.1.1.272, 1.1.1.337
   (2R)-3-Sulfolactate + NAD <=> NADH + H+ + 3-Sulfopyruvate  (cytosol)
   Genes: cje:Cj0532

9. L-Cysteine Hydrogen-Sulfide-Lyase (Deaminating; Pyruvate-Forming) (rxn33352_c), EC 4.1.99.1, 4.4.1.1, 4.4.1.28
   H2O + L-Cysteine => NH3 + Pyruvate + H+ + H2S  (cytosol)
   Genes: cjj:CJJ81176_1392

10. L-Cystine L-Cysteine-Lyase (Deaminating) (rxn01735_c), EC 4.4.1.1, 4.4.1.8
   L-Cystine + H2O <=> Thiocysteine + NH3 + Pyruvate  (cytosol)
   Genes: cjj:CJJ81176_1392

11. O-Acetyl-L-Homoserine:Hydrogen Sulfide S-(3-Amino-3-Carboxypropyl)Transferase (rxn35281_c), EC 2.5.1.49, 4.2.99.10
   O-Acetyl-L-homoserine + H2S => Homocysteine + Acetate  (cytosol)
   Genes: cjl:PJ17_09075

12. 5-Methyltetrahydrofolate:L-homocysteine S-methyltransferase (rxn35345_c), EC 2.1.1.13
   Homocysteine + 5-Methyltetrahydrofolate <=> L-Methionine + Tetrahydrofolate  (cytosol)
   Genes: daa:AKL17_2636

13. L-Methionine methanethiol-lyase (deaminating) (rxn30731_c), EC 4.4.1.11
   H2O + L-Methionine => MTTL + NH3 + 2-Oxobutyrate  (cytosol)
   Genes: cbi:CLJ_B0032

14. Methionine Adenosyltransferase (rxn28979_c), EC 2.5.1.6
   H2O + ATP + L-Methionine => Phosphate + PPi + S-Adenosyl-L-methionine + H+  (cytosol)
   Genes: cje:Cj1096c

15. DNA (cytosine-5-)-methyltransferase (rxn35283_c), EC 2.1.1.37
   DNA cytosine + S-Adenosyl-L-methionine <=> DNA 5-methylcytosine + S-Adenosyl-homocysteine + H+  (cytosol)
   Genes: dsw:QR90_05065 or mani:DP067_03585

16. S-Adenosyl-L-homocysteine homocysteinylribohydrolase (rxn00143_c), EC 3.2.2.9
   H2O + S-Adenosyl-homocysteine <=> S-Ribosylhomocysteine + Adenine  (cytosol)
   Genes: cjn:ICDCCJ07001_110 or ctak:4412677_00182

17. 5'-methylthioadenosine nucleosidase (rxn30734_c), EC 3.2.2.16, 3.2.2.9
   5-Methylthioadenosine + H2O <=> 5-Methylthio-D-ribose + Adenine  (cytosol)
   Genes: cjn:ICDCCJ07001_110 or ctak:4412677_00182

18. S-(5-deoxy-D-ribos-5-yl)-L-homocysteine homocysteine-lyase[(4S)-4,5-dihydroxypentan-2,3-dione-forming] (rxn14169_c), EC 4.4.1.21
   S-Ribosylhomocysteine => N-(3-Oxododecanoyl)homoserine lactone + Homocysteine  (cytosol)
   Genes: cje:Cj1198

19. 5-Methyltetrahydropteroyltriglutamate---Homocysteine S-Methyltransferase (rxn35284_c), EC 2.1.1.14
   Homocysteine + 5-Methyltetrahydropteroyltri-L-glutamate => L-Methionine + Tetrahydropteroyltri-L-glutamate  (cytosol)
   Genes: cjej:N564_01164

20. Beta-cystathionase (rxn30634_c), EC 4.4.1.8
   (2R)-2-azaniumyl-4-{[(2R)-2-azaniumyl-2-carboxylatoethyl]sulfanyl}butanoate + H2O => NH3 + Pyruvate + Homocysteine  (cytosol)
   Genes: cjj:CJJ81176_1392

21. Homoserine O-Succinyltransferase (rxn33981_c), EC 2.3.1.46
   Succinyl-CoA + L-Homoserine => O-Succinyl-L-homoserine + CoA  (cytosol)
   Genes: ccf:YSQ_09850

22. Acetyl-CoA:L-homoserine O-acetyltransferase (rxn01303_c), EC 2.3.1.31
   Acetyl-CoA + L-Homoserine => CoA + O-Acetyl-L-homoserine  (cytosol)
   Genes: ccf:YSQ_09850

23. 3-Mercaptolactate:NAD+ oxidoreductase (rxn02228_c), EC 1.1.1.27
   3-Mercaptolactate + NAD <=> NADH + H+ + Mercaptopyruvate  (cytosol)
   Genes: cjer:H730_06775